Path2Models BMID000000140206: Polyketide sugar unit biosynthesis
Organism: Cytophaga hutchinsonii (strain ATCC 33406 / NCIMB 9469)
4 reactions and 16 genes.
The model assigns no subsystems; reactions are grouped by the KEGG pathway of their KEGG reaction, so a group may be only a fragment of its pathway. Arrows are two-way because the pipeline did not curate directions.

1. dTDP-6-deoxy-L-talose:NADP+ 4-oxidoreductase, EC 1.1.1.133, 1.1.1.134
   H(+) + dTDP-4-dehydro-6-deoxy-L-mannose(2-) + NADPH <-> NADP(+) + dTDP-6-deoxy-beta-L-mannose  (intracellular)
   Genes: CHU_0494 or MetaCyc_GJ83_503_MONOMER

2. dTDP-4-dehydro-6-deoxy-D-glucose 3,5-epimerase, EC 5.1.3.13
   dTDP-4-dehydro-6-deoxy-L-mannose(2-) <-> dTDP-4-dehydro-6-deoxy-alpha-D-glucose  (intracellular)
   Genes: CHU_3843 or MetaCyc_GJ83_3836_MONOMER

3. dTDPglucose 4,6-hydro-lyase, EC 4.2.1.46
   H2O + dTDP-4-dehydro-6-deoxy-alpha-D-glucose <-> dTDP-alpha-D-glucose  (intracellular)
   Genes: CHU_0850 or CHU_0900 or CHU_3391 or CHU_3393 or MetaCyc_GJ83_3389_MONOMER or MetaCyc_GJ83_854_MONOMER or MetaCyc_GJ83_902_MONOMER or MetaCyc_GJ83_3387_MONOMER

4. dTTP:alpha-D-glucose-1-phosphate thymidylyltransferase, EC 2.7.7.24, 2.7.7.33
   H(+) + diphosphate(3-) + dTDP-alpha-D-glucose <-> H(+) + dTTP(3-) + alpha-D-glucose 1-phosphate(2-)  (intracellular)
   Genes: CHU_0020 or CHU_3390 or MetaCyc_GJ83_20_MONOMER or MetaCyc_GJ83_3386_MONOMER